# Monobactam biosynthesis - Lysinibacillus sp. SGAir0095
KEGG pathway lyg00261
Organism: Lysinibacillus sp. SGAir0095 (Prokaryotes > Bacteria > Bacilli > Lysinibacillus)
Derived from the reference map by orthology, which does not show that the pathway is active here.
Class: Metabolism > Biosynthesis of other secondary metabolites

[Reactions]
* L-Aspartate => 4-Phospho-L-aspartate. ATP + L-Aspartate <=> ADP + 4-Phospho-L-aspartate (R00480, EC 2.7.2.4). Catalysed by aspartate kinase: C1N55_08955, C1N55_13750.
* Sulfate => Adenylyl sulfate. ATP + Sulfate <=> Diphosphate + Adenylyl sulfate (R00529, EC 2.7.7.4). Catalysed by sulfate adenylyltransferase: sat (C1N55_15090).
* Pyruvate + L-Aspartate 4-semialdehyde => (2S,4S)-4-Hydroxy-2,3,4,5-tetrahydrodipicolinate. L-Aspartate 4-semialdehyde + Pyruvate <=> (2S,4S)-4-Hydroxy-2,3,4,5-tetrahydrodipicolinate + H2O (R10147, EC 4.3.3.7). Catalysed by 4-hydroxy-tetrahydrodipicolinate synthase: C1N55_10200, C1N55_06525, C1N55_17535.
* (2S,4S)-4-Hydroxy-2,3,4,5-tetrahydrodipicolinate => 2,3,4,5-Tetrahydrodipicolinate. 2,3,4,5-Tetrahydrodipicolinate + NAD+ + H2O <=> (2S,4S)-4-Hydroxy-2,3,4,5-tetrahydrodipicolinate + NADH + H+ (R04198, EC 1.17.1.8). Catalysed by 4-hydroxy-tetrahydrodipicolinate reductase: C1N55_08355.
* (2S,4S)-4-Hydroxy-2,3,4,5-tetrahydrodipicolinate => 2,3,4,5-Tetrahydrodipicolinate. 2,3,4,5-Tetrahydrodipicolinate + NADP+ + H2O <=> (2S,4S)-4-Hydroxy-2,3,4,5-tetrahydrodipicolinate + NADPH + H+ (R04199, EC 1.17.1.8). Catalysed by 4-hydroxy-tetrahydrodipicolinate reductase: C1N55_08355.

[Other genes on the map]
* C1N55_06520: aspartate-semialdehyde dehydrogenase [K00133; EC 1.2.1.11]
